AGORA2 Helicobacter pylori HP250AFiii: Drug metabolism
Organism: Helicobacter pylori HP250AFiii
4 reactions and 2 genes.
Reactions are grouped by the subsystem they have in other AGORA2 strains.

reaction | equation | compartment | EC | gene rule | PMID
Chloramphenicol Microbiota nitroreduction | Chloramphenicol + H+ + NADPH <=> H2O + NADP+ + Nitrosochloramphenicol | cytoplasm | - | 1159067.3.1278.peg or 1159067.3.1279.peg | -
Cytochrome Cbb3 oxidase (Ubiquinol), periplasmatic | 4 H+ [cytoplasm] + 0.5 O2 [cytoplasm] + Ubiquinol-8 [cytoplasm] => H2O [cytoplasm] + 4 H+ [periplasm] + Ubiquinone-8 [cytoplasm] | several | - | - | -
Clonazepam Microbiota nitroreduction | Clonazepam + 3 H+ + 3 NADPH <=> 7-Aminoclonazepam + 2 H2O + 3 NADP+ | cytoplasm | - | 1159067.3.1278.peg or 1159067.3.1279.peg | -
Nitrazepam Microbiota nitroreduction | 3 H+ + 3 NADPH + Nitrazepam, Benzalin, Neozepam <=> 7-Amino Nitrozepam + 2 H2O + 3 NADP+ | cytoplasm | - | 1159067.3.1278.peg or 1159067.3.1279.peg | -

Genes: 1159067.3.1278.peg, 1159067.3.1279.peg